AGORA2 Bacillus cereus VD154: Isoquinoline alkaloid biosynthesis
Organism: Bacillus cereus VD154
3 reactions and 4 genes.

1. S-Adenosyl-L-methionine:unsaturated-phospholipid methyltransferase
   S-Adenosyl-L-methionine + Phospholipid olefinic fatty acid <=> S-Adenosyl-L-homocysteine + H+ + Phospholipid methylene fatty acid  (cytosol)
   Genes: WP_001187674.1 or IK5_RS11895

2. S-Adenosyl-L-methionine: Avermectin B2a aglycone methyltransferase
   Avermectin B2a aglycone + S-Adenosyl-L-methionine <=> S-Adenosyl-L-homocysteine + Avermectin A2a aglycone + H+  (cytosol)
   Genes: IK5_RS13405 or WP_000444381.1

3. S-adenosyl-L-homocysteine:Norgalanthamine N-methyltransferase
   S-Adenosyl-L-methionine + Epinorgalanthamine <=> S-Adenosyl-L-homocysteine + Galanthamine + H+  (cytosol)
   Genes: WP_000444381.1 or IK5_RS13405